Exchange and demand reactions in Basilea psittacipulmonis DSM 24701
Subsystem of KBase model GCF_000743945.1, a genome-scale metabolic model of Basilea psittacipulmonis DSM 24701. It holds 84 reactions.

Boundary reactions, extracellular space, leaves the system: CO2; Gly-Gln; L-Alanine; Succinate; Fumarate; Gly-Tyr; Gly-Phe; Ornithine; Glycerol-3-phosphate; ala-L-asp-L; Gly-Cys; ala-L-glu-L; L-Lysine; Gly-Leu; L-Aspartate; Nitrate; D-Methionine; Salicin; Sorbitol; Dulcose; L-Isoleucine; D-Mannose; Hg2+; gly-glu-L; D-Mannitol; Sucrose; met-L-ala-L; L-Lactate; Maltose; 2-Oxoglutarate; Nitrite; HYXN; L-methionine R-oxide; Ala-His; Uracil; L-Tryptophan; Ursin; Gly-Met; Choline; L-Leucine; Cys-Gly; Spermidine; ala-L-Thr-L; L-Malate; L-Glutamine; Ala-Gln; L-Valine; Cd2+; gly-pro-L; L-alanylglycine; Ala-Leu; gly-asn-L; L-Methionine S-oxide; L-Glutamate; GLUM; L-Histidine; Putrescine; Pb; N-Acetyl-D-glucosamine; Citrate; L-Methionine; L-Proline; gly-asp-L; TRHL; D-Fructose.
Boundary reactions, extracellular space, both ways: Co2+; Zn2+; Mg; Cl-; Mn2+; fe3; D-Glucose; NH3; Na+; Phosphate; Ca2+; K+; O2; H+; H2O; Cu2+; Sulfate.
Boundary reactions, cytosol, leaves the system: S-Adenosyl-4-methylthio-2-oxobutanoate; Biomass.